Phosphonate and phosphinate metabolism in Bacteroides uniformis CL03T12C37
Subsystem of 997890.6 (emmamglass/PATHGENN), a genome-scale metabolic model of Bacteroides uniformis CL03T12C37. It holds 5 reactions and 5 genes.
The model file names no subsystems; reactions are grouped by the subsystem or pathway that their identifiers have in BiGG, VMH, KEGG or MetaCyc, so a group may be only a fragment of its pathway.
The model names genes by KEGG entries, such as bun:Bun01g_29030. These are probably homologs, not this organism's own genes.

- 3-Phosphonopyruvate + H+ -> Phosphonoacetaldehyde + CO2 in the cytosol. 3-phosphonopyruvate carboxy-lyase (EC 4.1.1.82), encoded by bun:Bun01g_29030.
- Ciliatine + Pyruvate <-> L-Alanine + Phosphonoacetaldehyde in the cytosol. (2-Aminoethyl)phosphonate:pyruvate aminotransferase (EC 2.6.1.37), encoded by pkb:B4V02_16740.
- 2-Trimethylaminoethylphosphonate + CTP <-> CMP-2-trimethylaminoethylphosphonate + PPi + H+ in the cytosol. CTP:choline-phosphate cytidylyltransferase (EC 2.7.7.15), encoded by amu:Amuc_1747.
- Fosfonet + H2O -> Phosphate + Acetate + H+ in the cytosol. Phosphonoacetate phosphonohydrolase (EC 3.11.1.2), encoded by sphx:E5675_16840.
- 3-Phosphonopyruvate -> Phosphoenolpyruvate + H+ in the cytosol. Phosphoenolpyruvate 2,3-phosphonomutase (EC 5.4.2.9), encoded by zpl:ZBT109_1640.

Genes: bun:Bun01g_29030, amu:Amuc_1747, pkb:B4V02_16740, sphx:E5675_16840, zpl:ZBT109_1640